# Cardiolipin Biosynthesis CL(18:1(11Z)/18:3(9Z,12Z,15Z)/20:0/20:1(11Z)) (SMP0099639, PW100662)

Organism: Drosophila melanogaster
Category: Metabolite Pathway / Metabolic

## Summary
Cardiolipin (CL) is an important component of the inner mitochondrial membrane where it constitutes about 20% of the total lipid composition. It is essential for the optimal function of numerous enzymes that are involved in mitochondrial energy metabolism (Wikipedia). Cardiolipin biosynthesis occurs mainly in the mitochondria, but there also exists an alternative synthesis route for CDP-diacylglycerol that takes place in the endoplasmic reticulum. This second route may supplement this pathway. All membrane-localized enzymes are coloured dark green in the image. First, dihydroxyacetone phosphate (or glycerone phosphate) from glycolysis is used by the cytosolic enzyme glycerol-3-phosphate dehydrogenase [NAD(+)] to synthesize sn-glycerol 3-phosphate. Second, the mitochondrial outer membrane enzyme glycerol-3-phosphate acyltransferase esterifies an acyl-group to the sn-1 position of sn-glycerol 3-phosphate to form 1-acyl-sn-glycerol 3-phosphate (lysophosphatidic acid or LPA). Third, the enzyme 1-acyl-sn-glycerol-3-phosphate acyltransferase converts LPA into phosphatidic acid (PA or 1,2-diacyl-sn-glycerol 3-phosphate) by esterifying an acyl-group to the sn-2 position of the glycerol backbone. PA is then transferred to the inner mitochondrial membrane to continue cardiolipin synthesis. Fourth, magnesium-dependent phosphatidate cytidylyltransferase catalyzes the conversion of PA into CDP-diacylglycerol. Fifth, CDP-diacylglycerol--glycerol-3-phosphate 3-phosphatidyltransferase synthesizes phosphatidylglycerophosphate (PGP). Sixth, phosphatidylglycerophosphatase and protein-tyrosine phosphatase dephosphorylates PGP to form phosphatidylglycerol (PG). Last, cardiolipin synthase catalyzes the synthesis of cardiolipin by transferring a phosphatidyl group from a second CDP-diacylglycerol to PG. It requires a divalent metal cation cofactor.

## Proteins
Phosphatidate cytidylyltransferase (CdsA-RA, B6IDT4); BcDNA.GH07066 (mino, Q9Y137); 1-acyl-sn-glycerol-3-phosphate acyltransferase (Agpat1, Q9VYJ4); Glycerol-3-phosphate dehydrogenase [NAD(+)], cytoplasmic (Gpdh, Q9VML0); CDP-diacylglycerol--glycerol-3-phosphate 3-phosphatidyltransferase (PL D, Q9VE36); Phosphatidylglycerophosphatase and protein-tyrosine phosphatase 1 (PTPMT1, Q9VCI6); Probable cardiolipin synthase (CMP-forming) (CLS, Q9VBN4)

## Metabolites
CDP-DG(18:1(11Z)/18:3(9Z,12Z,15Z)); CDP-DG(20:0/20:1(11Z)); CL(18:1(11Z)/18:3(9Z,12Z,15Z)/20:0/20:1(11Z)); Coenzyme A; Cytidine monophosphate; Cytidine triphosphate; Dihydroxyacetone phosphate; Glycerol 3-phosphate; Hydrogen Ion; LPA(18:1(11Z)/0:0); NAD; NADH; PA(18:1(11Z)/18:3(9Z,12Z,15Z)); PG(18:1(11Z)/18:3(9Z,12Z,15Z)); PGP(18:1(11Z)/18:3(9Z,12Z,15Z)); Phosphate; Pyrophosphate; Water; alpha-Linolenoyl-CoA; cis-Vaccenoyl-CoA

## Steps
1. NADH + Dihydroxyacetone phosphate + Hydrogen Ion => NAD + Glycerol 3-phosphate; catalysed by Glycerol-3-phosphate dehydrogenase [NAD(+)], cytoplasmic (Gpdh)
2. Glycerol 3-phosphate + cis-Vaccenoyl-CoA => Coenzyme A + LPA(18:1(11Z)/0:0); catalysed by BcDNA.GH07066 (mino)
3. alpha-Linolenoyl-CoA + LPA(18:1(11Z)/0:0) => Coenzyme A + PA(18:1(11Z)/18:3(9Z,12Z,15Z)); catalysed by 1-acyl-sn-glycerol-3-phosphate acyltransferase (Agpat1)
4. Transport: PA(18:1(11Z)/18:3(9Z,12Z,15Z)) [Mitochondrial Outer Membrane] => PA(18:1(11Z)/18:3(9Z,12Z,15Z)) [Mitochondrial Inner Membrane]
5. Cytidine triphosphate + PA(18:1(11Z)/18:3(9Z,12Z,15Z)) => CDP-DG(18:1(11Z)/18:3(9Z,12Z,15Z)) + Pyrophosphate; catalysed by Phosphatidate cytidylyltransferase (CdsA-RA); EC 2.7.7.41
6. CDP-DG(18:1(11Z)/18:3(9Z,12Z,15Z)) + Glycerol 3-phosphate => Cytidine monophosphate + PGP(18:1(11Z)/18:3(9Z,12Z,15Z)); catalysed by CDP-diacylglycerol--glycerol-3-phosphate 3-phosphatidyltransferase (PL D); EC 2.7.8.5
7. Water + PGP(18:1(11Z)/18:3(9Z,12Z,15Z)) => PG(18:1(11Z)/18:3(9Z,12Z,15Z)) + Phosphate; catalysed by Phosphatidylglycerophosphatase and protein-tyrosine phosphatase 1 (PTPMT1)
8. CDP-DG(20:0/20:1(11Z)) + PG(18:1(11Z)/18:3(9Z,12Z,15Z)) => Cytidine monophosphate + CL(18:1(11Z)/18:3(9Z,12Z,15Z)/20:0/20:1(11Z)); catalysed by Probable cardiolipin synthase (CMP-forming) (CLS)

## Linked pathways
Glycolysis via Dihydroxyacetone phosphate

## References
PMID 21676256, PMID 22409430, PMID 21985965, PMID 10731132, PMID 12537568, PMID 12537572